One subsystem of AGORA2 Clostridioides difficile 70 100 2010, a genome-scale metabolic model of Clostridioides difficile 70 100 2010, version 2.01: 14 reactions and 22 genes.

1. N-Acetylneuraminate lyase, EC 4.1.3.3
   N-acetylneuraminate => N-acetyl-D-mannosamine + Pyruvate  (cytosol)
   Genes: (HMPREF9945_RS17515 or KNZ77_RS10975 [WP_009890428.1]) or (HMPREF9945_RS17515 or KNZ77_RS10975 [WP_009890428.1])

2. N-Acetyl-D-Mannosamine Kinase, EC 2.7.1.60
   N-acetyl-D-mannosamine + ATP => N-acetyl-D-mannosamine 6-phosphate(2-) + ADP + H+  (cytosol)
   Genes: HMPREF9945_RS17495

3. N-acetylmannosamine 6-phosphate epimerase, EC 5.1.3.9
   N-acetyl-D-mannosamine 6-phosphate(2-) <=> N-acetyl-D-glucosamine 6-phosphate(2-)  (cytosol)
   Genes: HMPREF9945_RS17520 or KNZ77_RS10980 [WP_003433825.1]

4. Phosphoacetylglucosamine Mutase, EC 5.4.2.3
   N-acetyl-D-glucosamine 6-phosphate(2-) <=> N-Acetyl-D-glucosamine 1-phosphate  (cytosol)
   Genes: HMPREF9945_RS07020 or WP_003438158.1

5. UDP-N-Acetylglucosamine Diphosphorylase, EC 2.7.7.23
   N-Acetyl-D-glucosamine 1-phosphate + H+ + UTP => Diphosphate + UDP-N-acetyl-alpha-D-glucosamine(2-)  (cytosol)
   Genes: 1002369.4.2015_5_4.peg

6. UDP-N-acetylglucosamine 2-epimerase, EC 5.1.3.14
   UDP-N-acetyl-alpha-D-glucosamine(2-) <=> UDP-N-acetyl-D-mannosamine  (cytosol)
   Genes: wecB [WP_003437003.1] or HMPREF9945_RS09790

7. beta-1,4-N-acetylmannosaminyltransferase, EC 2.4.1.187
   UDP-N-acetyl-D-mannosamine + Undecaprenyl diphospho N-acetyl-glucosamine <=> N-Acetyl-beta-D-mannosaminyl-1,4-N-acetyl-D- glucosaminyldiphosphoundecaprenol + H+ + UDP  (cytosol)

8. UDP-N-acetyl-D-glucosamine 2-epimerase (Hydrolysis), EC 3.2.1.183, 5.1.3.14, 5.1.3.7
   H2O + UDP-N-acetyl-alpha-D-glucosamine(2-) <=> N-acetyl-D-mannosamine + H+ + UDP  (cytosol)
   Genes: HMPREF9945_RS09790 or wecB [WP_003437003.1]

9. UDP-N-Acetylglucosamine 4-Epimerase, EC 5.1.3.7
   UDP-N-acetyl-alpha-D-glucosamine(2-) <=> UDP-N-acetyl-D-galactosamine(2-)  (cytosol)
   Genes: HMPREF9945_RS00035 or galE [WP_003431452.1]

10. UDP-N-acetylglucosamine 1-carboxyvinyltransferase (EC 2.5.1.7)
   Phosphoenolpyruvate + UDP-N-acetyl-alpha-D-glucosamine(2-) <=> phosphate + UDP-N-acetyl-3-O-(1-carboxyvinyl)-D-glucosamine  (cytosol)
   Genes: HMPREF9945_RS15935 or murA [WP_003420721.1]

11. N-Acetylglucosamine-6-Phosphate Deacetylase, EC 3.5.1.25
   N-acetyl-D-glucosamine 6-phosphate(2-) + H2O => Acetate + D-Glucosamine 6-phosphate  (cytosol)
   Genes: WP_003437813.1 or HMPREF9945_RS08230 or HMPREF9945_RS09675 or nagA [WP_021360383.1]

12. Glucosamine-6-Phosphate Deaminase, EC 3.5.99.6
   D-Glucosamine 6-phosphate + H2O => D-Fructose 6-phosphate + Ammonium  (cytosol)
   Genes: nagB [WP_003437039.1] or HMPREF9945_RS09680

13. Glutamine-Fructose-6-Phosphate Transaminase, EC 2.6.1.16
   D-Fructose 6-phosphate + L-glutamine => D-Glucosamine 6-phosphate + L-glutamate  (cytosol)
   Genes: 1002369.4.368.peg or 1002369.4.925.peg

14. UDPglucosamine 4-epimerase
   UDP-glucosamine <=> UDP-galactosamine  (cytosol)
   Genes: galE [WP_003431452.1] or HMPREF9945_RS00035

Genes: HMPREF9945_RS07020, WP_003438158.1, HMPREF9945_RS17515, KNZ77_RS10975, WP_003437813.1, HMPREF9945_RS08230, HMPREF9945_RS09675, nagA, HMPREF9945_RS17520, KNZ77_RS10980, HMPREF9945_RS17495, galE, HMPREF9945_RS00035, nagB, HMPREF9945_RS09680, 1002369.4.368.peg, 1002369.4.925.peg, wecB, HMPREF9945_RS09790, HMPREF9945_RS15935, murA, 1002369.4.2015_5_4.peg

Subsystem: Aminosugar metabolism